Degradation of aromatic compounds - Novosphingobium resinovorum
KEGG pathway nre01220
Organism: Novosphingobium resinovorum (Prokaryotes > Bacteria > Alphaproteobacteria > Novosphingobium)
Genes are placed on KEGG's reference pathway by orthology. The organism may not use every step.
Class: Pathway map

Microorganisms are known to be capable of degrading diverse chemical substances including man-made chemicals in the environment that are mostly aromatic compounds. This diagram illustrates combination patterns of reaction modules for biodegradation of aromatic compounds, consisting of three main types of ring dihydroxylation modules, followed by meta- or ortho-cleavage modules, together with an optional preprocessing module for converting methyl group to carboxyl group on the aromatic ring.

## Catechol ortho-cleavage, catechol => 3-oxoadipate (module M00568, complete in this genome)
(1) Catechol => cis,cis-Muconate. Catechol + Oxygen <=> cis,cis-Muconate (R00817, EC 1.13.11.1). Catalysed by catechol 1,2-dioxygenase: catA (BES08_19595).
(2) cis,cis-Muconate <=> (S)-5-Oxo-2,5-dihydrofuran-2-acetate (R06989, EC 5.5.1.1). Catalysed by muconate cycloisomerase: catB (BES08_19605).
(3) (S)-5-Oxo-2,5-dihydrofuran-2-acetate <=> 2-Oxo-2,3-dihydrofuran-5-acetate (R06990, EC 5.3.3.4). Catalysed by muconolactone D-isomerase: catC (BES08_19600).
(4) 2-Oxo-2,3-dihydrofuran-5-acetate => 3-Oxoadipate. 2-Oxo-2,3-dihydrofuran-5-acetate + H2O <=> 3-Oxoadipate (R02991, EC 3.1.1.24). Catalysed by 3-oxoadipate enol-lactonase: BES08_14150, catD (BES08_19575); 3-oxoadipate enol-lactonase / 4-carboxymuconolactone decarboxylase: pcaL (BES08_24935).

## Benzoate degradation, benzoate => catechol / methylbenzoate => methylcatechol (module M00551, partly present)
(1) Benzoate => (1R,6S)-1,6-Dihydroxycyclohexa-2,4-diene-1-carboxylate. Benzoate + NADH + H+ + Oxygen <=> (1R,6S)-1,6-Dihydroxycyclohexa-2,4-diene-1-carboxylate + NAD+ (R05621, EC 1.14.12.10). Catalysed by benzoate/toluate 1,2-dioxygenase subunit alpha: benA (BES08_19590), BES08_30344; benzoate/toluate 1,2-dioxygenase subunit beta: benB (BES08_19585).
(2) (1R,6S)-1,6-Dihydroxycyclohexa-2,4-diene-1-carboxylate => Catechol. (1R,6S)-1,6-Dihydroxycyclohexa-2,4-diene-1-carboxylate + NAD+ <=> Catechol + NADH + CO2 + H+ (R00813, EC 1.3.1.25). Catalysed by dihydroxycyclohexadiene carboxylate dehydrogenase: benD (BES08_19580).
(3) New starting compound: Toluate => cis-1,2-Dihydroxy-4-methylcyclohexa-3,5-diene-1-carboxylate. Toluate + Oxygen + NADH + H+ <=> cis-1,2-Dihydroxy-4-methylcyclohexa-3,5-diene-1-carboxylate + NAD+ (R05290, EC 1.14.12.-). Catalysed by benzoate/toluate 1,2-dioxygenase subunit alpha: benA, BES08_30344; benzoate/toluate 1,2-dioxygenase subunit beta: benB.
(4) cis-1,2-Dihydroxy-4-methylcyclohexa-3,5-diene-1-carboxylate => 4-Methylcatechol. cis-1,2-Dihydroxy-4-methylcyclohexa-3,5-diene-1-carboxylate + NAD+ <=> 4-Methylcatechol + CO2 + NADH + H+ (R05292, EC 1.3.1.67). Catalysed by dihydroxycyclohexadiene carboxylate dehydrogenase: benD.
(5) New starting compound: o-Toluate => 1,2-Dihydroxy-6-methylcyclohexa-3,5-dienecarboxylate. o-Toluate + Oxygen + NADH + H+ <=> 1,2-Dihydroxy-6-methylcyclohexa-3,5-dienecarboxylate + NAD+ (R05428, EC 1.14.12.-). Catalysed by benzoate/toluate 1,2-dioxygenase subunit alpha: benA, BES08_30344; benzoate/toluate 1,2-dioxygenase subunit beta: benB.
(6) 1,2-Dihydroxy-6-methylcyclohexa-3,5-dienecarboxylate => 2,3-Dihydroxytoluene. 1,2-Dihydroxy-6-methylcyclohexa-3,5-dienecarboxylate + NAD+ <=> 2,3-Dihydroxytoluene + NADH + CO2 + H+ (R05314, EC 1.3.1.68). Catalysed by dihydroxycyclohexadiene carboxylate dehydrogenase: benD.
(7) New starting compound: m-Methylbenzoate => 1,6-Dihydroxy-5-methylcyclohexa-2,4-dienecarboxylate. m-Methylbenzoate + NADH + Oxygen + H+ <=> 1,6-Dihydroxy-5-methylcyclohexa-2,4-dienecarboxylate + NAD+ (R05665, EC 1.14.12.-). Catalysed by benzoate/toluate 1,2-dioxygenase subunit alpha: benA, BES08_30344; benzoate/toluate 1,2-dioxygenase subunit beta: benB.
(8) 1,6-Dihydroxy-5-methylcyclohexa-2,4-dienecarboxylate => 2,3-Dihydroxytoluene. 1,6-Dihydroxy-5-methylcyclohexa-2,4-dienecarboxylate + NAD+ <=> 2,3-Dihydroxytoluene + CO2 + NADH + H+ (R05309, EC 1.3.1.-). Catalysed by dihydroxycyclohexadiene carboxylate dehydrogenase: benD.

## Trans-cinnamate degradation, trans-cinnamate => acetyl-CoA (module M00545, partly present)
(1) trans-Cinnamate => cis-3-(3-Carboxyethenyl)-3,5-cyclohexadiene-1,2-diol. trans-Cinnamate + Oxygen + NADH + H+ <=> cis-3-(3-Carboxyethenyl)-3,5-cyclohexadiene-1,2-diol + NAD+ (R06783, EC 1.14.12.19). Catalysed by 3-phenylpropionate/trans-cinnamate dioxygenase ferredoxin reductase component: BES08_12760, BES08_14190, BES08_19570, BES08_21215, BES08_30695; 3-phenylpropionate/trans-cinnamate dioxygenase ferredoxin component: BES08_04970.
(2) cis-3-(3-Carboxyethenyl)-3,5-cyclohexadiene-1,2-diol => trans-2,3-Dihydroxycinnamate. Reaction R06785. No gene is listed for this step.
(3) From the substrate of step 1: trans-Cinnamate => trans-3-Hydroxycinnamate. Reaction R06781. No gene is listed for this step.
(4) trans-3-Hydroxycinnamate => trans-2,3-Dihydroxycinnamate. trans-3-Hydroxycinnamate + Oxygen + NADH + H+ <=> trans-2,3-Dihydroxycinnamate + H2O + NAD+ (R06787, EC 1.14.13.127). Catalysed by 3-(3-hydroxy-phenyl)propionate hydroxylase: BES08_23655.
(5) trans-2,3-Dihydroxycinnamate => 2-Hydroxy-6-ketononatrienedioate. trans-2,3-Dihydroxycinnamate + Oxygen <=> 2-Hydroxy-6-ketononatrienedioate (R06788, EC 1.13.11.16). Catalysed by 2,3-dihydroxyphenylpropionate 1,2-dioxygenase: BES08_20375.
(6) 2-Hydroxy-6-ketononatrienedioate => 2-Hydroxy-2,4-pentadienoate. Reaction R06789. No gene is listed for this step.
(7) 2-Hydroxy-2,4-pentadienoate => 4-Hydroxy-2-oxopentanoate. 2-Hydroxy-2,4-pentadienoate + H2O <=> 4-Hydroxy-2-oxopentanoate (R02601, EC 4.2.1.80). Catalysed by 2-keto-4-pentenoate hydratase: BES08_15200, BES08_18615, BES08_21165.
(8) 4-Hydroxy-2-oxopentanoate => Acetaldehyde. Acetaldehyde + Pyruvate <=> 4-Hydroxy-2-oxopentanoate (R00750, EC 4.1.3.39). Catalysed by 4-hydroxy 2-oxovalerate aldolase: BES08_18605.
(9) Acetaldehyde => Acetyl-CoA. Acetaldehyde + CoA + NAD+ <=> Acetyl-CoA + NADH + H+ (R00228, EC 1.2.1.10). Catalysed by acetaldehyde dehydrogenase: BES08_18610.

## Cumate degradation, p-cumate => 2-oxopent-4-enoate + 2-methylpropanoate (module M00539, partly present)
(1) p-Cumate => cis-2,3-Dihydroxy-2,3-dihydro-p-cumate. p-Cumate + Oxygen + NADH + H+ <=> cis-2,3-Dihydroxy-2,3-dihydro-p-cumate + NAD+ (R05247, EC 1.14.12.25). Catalysed by p-cumate 2,3-dioxygenase subunit alpha: BES08_18570; p-cumate 2,3-dioxygenase subunit beta: BES08_18565.
(2) cis-2,3-Dihydroxy-2,3-dihydro-p-cumate => 2,3-Dihydroxy-p-cumate. cis-2,3-Dihydroxy-2,3-dihydro-p-cumate + NAD+ <=> 2,3-Dihydroxy-p-cumate + NADH + H+ (R05240, EC 1.3.1.58). Catalysed by 2,3-dihydroxy-2,3-dihydro-p-cumate dehydrogenase: BES08_18555.
(3) 2,3-Dihydroxy-p-cumate => 2-Hydroxy-3-carboxy-6-oxo-7-methylocta-2,4-dienoate. 2,3-Dihydroxy-p-cumate + Oxygen <=> 2-Hydroxy-3-carboxy-6-oxo-7-methylocta-2,4-dienoate (R05248, EC 1.13.11.-). Catalysed by 2,3-dihydroxy-p-cumate/2,3-dihydroxybenzoate 3,4-dioxygenase: BES08_18560, BES08_23665.
(4) 2-Hydroxy-3-carboxy-6-oxo-7-methylocta-2,4-dienoate => 2-Hydroxy-6-oxo-7-methylocta-2,4-dienoate. 2-Hydroxy-3-carboxy-6-oxo-7-methylocta-2,4-dienoate <=> 2-Hydroxy-6-oxo-7-methylocta-2,4-dienoate + CO2 (R05377, EC 4.1.1.-). Catalysed by HCOMODA/2-hydroxy-3-carboxy-muconic semialdehyde decarboxylase: BES08_18575.
(5) 2-Hydroxy-6-oxo-7-methylocta-2,4-dienoate => 2-Hydroxy-2,4-pentadienoate + 2-Methylpropanoate. Reaction R05364. No gene is listed for this step.

## Further reactions
  2-Hydroxymuconate semialdehyde => 2-Hydroxy-2,4-pentadienoate. 2-Hydroxy-2,4-pentadienoate + Formate <=> 2-Hydroxymuconate semialdehyde + H2O (R02604, EC 3.7.1.9). Catalysed by 2-hydroxymuconate-semialdehyde hydrolase: BES08_18550, BES08_20400.
  2-Hydroxy-5-methyl-cis,cis-muconic semialdehyde => 2-Hydroxy-cis-hex-2,4-dienoate. 2-Hydroxy-5-methyl-cis,cis-muconic semialdehyde + H2O <=> Formate + 2-Hydroxy-cis-hex-2,4-dienoate (R05865, EC 3.7.1.9). Catalysed by 2-hydroxymuconate-semialdehyde hydrolase: BES08_18550, BES08_20400.
  4-Methylbenzyl alcohol => p-Tolualdehyde. 4-Methylbenzyl alcohol + NAD+ <=> p-Tolualdehyde + NADH + H+ (R05282, EC 1.1.1.90). Catalysed by aryl-alcohol dehydrogenase: BES08_18085, BES08_22990.
  2-Methylbenzyl alcohol => 2-Methylbenzaldehyde. 2-Methylbenzyl alcohol + NAD+ <=> 2-Methylbenzaldehyde + NADH + H+ (R05348, EC 1.1.1.90). Catalysed by aryl-alcohol dehydrogenase: BES08_18085, BES08_22990.
  3-Methylbenzyl alcohol => 3-Methylbenzaldehyde. 3-Methylbenzyl alcohol + NAD+ <=> 3-Methylbenzaldehyde + NADH + H+ (R05347, EC 1.1.1.90). Catalysed by aryl-alcohol dehydrogenase: BES08_18085, BES08_22990.
  5-Carboxymethyl-2-hydroxymuconate <=> 5-Carboxy-2-oxohept-3-enedioate (R04379, EC 5.3.3.10). Catalysed by 5-carboxymethyl-2-hydroxymuconate isomerase: sadX (BES08_30715).
  Benzyl alcohol => Benzaldehyde. Benzyl alcohol + NAD+ <=> Benzaldehyde + NADH + H+ (R01763, EC 1.1.1.90). Catalysed by aryl-alcohol dehydrogenase: BES08_18085, BES08_22990.
  2-Hydroxycyclohexane-1-carbonyl-CoA => 2-Oxocyclohexane-1-carbonyl-CoA. 2-Hydroxycyclohexane-1-carbonyl-CoA + NAD+ <=> 2-Oxocyclohexane-1-carbonyl-CoA + NADH + H+ (R05582, EC 1.1.1.-). Catalysed by 2-hydroxycyclohexanecarboxyl-CoA dehydrogenase: BES08_01490, BES08_05450, BES08_12625, BES08_18310, BES08_24690, BES08_24865, BES08_26585.
  2-Oxocyclohexane-1-carbonyl-CoA => Pimeloyl-CoA. 2-Oxocyclohexane-1-carbonyl-CoA + H2O <=> Pimeloyl-CoA (R05592, EC 3.1.2.-). Catalysed by 2-ketocyclohexanecarboxyl-CoA hydrolase: BES08_18300.
  4-Methylcatechol => 3-Methyl-cis,cis-hexadienedioate. 4-Methylcatechol + Oxygen <=> 3-Methyl-cis,cis-hexadienedioate (R05299, EC 1.13.11.1). Catalysed by catechol 1,2-dioxygenase: catA.
  3-Methyl-cis,cis-hexadienedioate <=> 3-Methylmuconolactone (R09229, EC 5.5.1.1). Catalysed by muconate cycloisomerase: catB.
  Toluate => cis-1,2-Dihydroxy-4-methylcyclohexa-3,5-diene-1-carboxylate. Toluate + Oxygen + NADPH + H+ <=> cis-1,2-Dihydroxy-4-methylcyclohexa-3,5-diene-1-carboxylate + NADP+ (R05291, EC 1.14.12.-). Catalysed by benzoate/toluate 1,2-dioxygenase subunit alpha: benA, BES08_30344; benzoate/toluate 1,2-dioxygenase subunit beta: benB.
  cis-1,2-Dihydroxy-4-methylcyclohexa-3,5-diene-1-carboxylate => 4-Methylcatechol. cis-1,2-Dihydroxy-4-methylcyclohexa-3,5-diene-1-carboxylate + NADP+ <=> 4-Methylcatechol + CO2 + NADPH + H+ (R05293, EC 1.3.1.67). Catalysed by dihydroxycyclohexadiene carboxylate dehydrogenase: benD.
  3,4-Dihydroxybenzoate => 3-Carboxy-cis,cis-muconate. 3,4-Dihydroxybenzoate + Oxygen <=> 3-Carboxy-cis,cis-muconate (R01631, EC 1.13.11.3). Catalysed by protocatechuate 3,4-dioxygenase, alpha subunit: pcaG (BES08_24945), scaF (BES08_30520); protocatechuate 3,4-dioxygenase, beta subunit: pcaH (BES08_24950), scaE (BES08_30515).
  3-Carboxy-cis,cis-muconate => 2-Carboxy-2,5-dihydro-5-oxofuran-2-acetate. 2-Carboxy-2,5-dihydro-5-oxofuran-2-acetate <=> 3-Carboxy-cis,cis-muconate (R03307, EC 5.5.1.2). Catalysed by 3-carboxy-cis,cis-muconate cycloisomerase: pcaB (BES08_24940), scaA (BES08_30495).
  2-Carboxy-2,5-dihydro-5-oxofuran-2-acetate => 2-Oxo-2,3-dihydrofuran-5-acetate. 2-Carboxy-2,5-dihydro-5-oxofuran-2-acetate <=> 2-Oxo-2,3-dihydrofuran-5-acetate + CO2 (R03470, EC 4.1.1.44). Catalysed by 4-carboxymuconolactone decarboxylase: BES08_00395, BES08_20865, BES08_26840; 3-oxoadipate enol-lactonase / 4-carboxymuconolactone decarboxylase: pcaL.
  4-Hydroxybenzoate => 3,4-Dihydroxybenzoate. 4-Hydroxybenzoate + Oxygen + NADPH + H+ <=> 3,4-Dihydroxybenzoate + NADP+ + H2O (R01298, EC 1.14.13.2). Catalysed by p-hydroxybenzoate 3-monooxygenase: pobA (BES08_24955).
  Benzoate => (1R,6S)-1,6-Dihydroxycyclohexa-2,4-diene-1-carboxylate. Benzoate + NADPH + H+ + Oxygen <=> (1R,6S)-1,6-Dihydroxycyclohexa-2,4-diene-1-carboxylate + NADP+ (R05622, EC 1.14.12.10). Catalysed by benzoate/toluate 1,2-dioxygenase subunit alpha: benA, BES08_30344; benzoate/toluate 1,2-dioxygenase subunit beta: benB.
  epsilon-Caprolactone => 6-Hydroxyhexanoic acid. epsilon-Caprolactone + H2O <=> 6-Hydroxyhexanoic acid (R03751, EC 3.1.1.17, 3.1.1.83). Catalysed by gluconolactonase: BES08_20505, BES08_27050; epsilon-lactone hydrolase: BES08_12060, BES08_25325.
  2-Hydroxy-6-oxoocta-2,4,7-trienoate => Acrylic acid + 2-Hydroxy-2,4-pentadienoate. 2-Hydroxy-6-oxoocta-2,4,7-trienoate + H2O <=> 2-Hydroxy-2,4-pentadienoate + Acrylic acid (R05362, EC 3.7.1.9). Catalysed by 2-hydroxymuconate-semialdehyde hydrolase: BES08_18550, BES08_20400.
  2,4-Dichlorophenol => 3,5-Dichlorocatechol. 2,4-Dichlorophenol + Oxygen + NADPH + H+ <=> 3,5-Dichlorocatechol + NADP+ + H2O (R03997, EC 1.14.13.20). Catalysed by 2,4-dichlorophenol 6-monooxygenase: BES08_18240.
  2-Chloromaleylacetate => 2-Maleylacetate. 2-Chloromaleylacetate + NADH <=> 2-Maleylacetate + NAD+ + Cl- (R05355, EC 1.3.1.32). Catalysed by maleylacetate reductase: scaC (BES08_30505), BES08_30731.
  4-Chlorophenol => 4-Chlorocatechol. 4-Chlorophenol + Oxygen + NADPH + H+ <=> 4-Chlorocatechol + NADP+ + H2O (R05441, EC 1.14.13.20). Catalysed by 2,4-dichlorophenol 6-monooxygenase: BES08_18240.
  (4R,7R)-4-Isopropenyl-7-methyl-2-oxo-oxepanone => (3R)-6-Hydroxy-3-isopropenyl-heptanoate. (4R,7R)-4-Isopropenyl-7-methyl-2-oxo-oxepanone + H2O <=> (3R)-6-Hydroxy-3-isopropenyl-heptanoate (R06390, EC 3.1.1.83). Catalysed by epsilon-lactone hydrolase: BES08_12060, BES08_25325.
  3-(3-Hydroxyphenyl)propanoic acid => 3-(2,3-Dihydroxyphenyl)propanoate. 3-(3-Hydroxyphenyl)propanoic acid + Oxygen + NADH + H+ <=> 3-(2,3-Dihydroxyphenyl)propanoate + H2O + NAD+ (R06786, EC 1.14.13.127). Catalysed by 3-(3-hydroxy-phenyl)propionate hydroxylase: BES08_23655.
  3-(2,3-Dihydroxyphenyl)propanoate => 2-Hydroxy-6-oxonona-2,4-diene-1,9-dioate. 3-(2,3-Dihydroxyphenyl)propanoate + Oxygen <=> 2-Hydroxy-6-oxonona-2,4-diene-1,9-dioate (R04376, EC 1.13.11.16). Catalysed by 2,3-dihydroxyphenylpropionate 1,2-dioxygenase: BES08_20375.
  Phenylpropanoate => cis-3-(Carboxy-ethyl)-3,5-cyclo-hexadiene-1,2-diol. Phenylpropanoate + Oxygen + NADH + H+ <=> cis-3-(Carboxy-ethyl)-3,5-cyclo-hexadiene-1,2-diol + NAD+ (R06782, EC 1.14.12.19). Catalysed by 3-phenylpropionate/trans-cinnamate dioxygenase ferredoxin reductase component: BES08_12760, BES08_14190, BES08_19570, BES08_21215, BES08_30695; 3-phenylpropionate/trans-cinnamate dioxygenase ferredoxin component: BES08_04970.
  1-Hydroxymethylnaphthalene => 1-Naphthaldehyde. 1-Hydroxymethylnaphthalene + NAD+ <=> 1-Naphthaldehyde + NADH + H+ (R06917, EC 1.1.1.1). Catalysed by S-(hydroxymethyl)glutathione dehydrogenase / alcohol dehydrogenase: BES08_21850, BES08_26315; alcohol dehydrogenase, propanol-preferring: BES08_30225.
  (2-Naphthyl)methanol => 2-Naphthaldehyde. (2-Naphthyl)methanol + NAD+ <=> 2-Naphthaldehyde + NADH + H+ (R06927, EC 1.1.1.1). Catalysed by S-(hydroxymethyl)glutathione dehydrogenase / alcohol dehydrogenase: BES08_21850, BES08_26315; alcohol dehydrogenase, propanol-preferring: BES08_30225.
  2-Bromomaleylacetate => 2-Maleylacetate. 2-Bromomaleylacetate + NADH + H+ <=> 2-Maleylacetate + NAD+ + Bromide (R07781, EC 1.3.1.32). Catalysed by maleylacetate reductase: scaC, BES08_30731.
  2-Fluorobenzoate => 6-Fluorocyclohexadiene-cis,cis-1,2-diol-1-carboxylate. 2-Fluorobenzoate + NADH + H+ + Oxygen <=> 6-Fluorocyclohexadiene-cis,cis-1,2-diol-1-carboxylate + NAD+ (R08101, EC 1.14.12.10). Catalysed by benzoate/toluate 1,2-dioxygenase subunit alpha: benA, BES08_30344; benzoate/toluate 1,2-dioxygenase subunit beta: benB.
  3-Fluorobenzoate => 5-Fluorocyclohexadiene-cis,cis-1,2-diol-1-carboxylate. 3-Fluorobenzoate + NADH + H+ + Oxygen <=> 5-Fluorocyclohexadiene-cis,cis-1,2-diol-1-carboxylate + NAD+ (R08109, EC 1.14.12.10). Catalysed by benzoate/toluate 1,2-dioxygenase subunit alpha: benA, BES08_30344; benzoate/toluate 1,2-dioxygenase subunit beta: benB.
  5-Fluorocyclohexadiene-cis,cis-1,2-diol-1-carboxylate => 4-Fluorocatechol. 5-Fluorocyclohexadiene-cis,cis-1,2-diol-1-carboxylate + NAD+ <=> 4-Fluorocatechol + NADH + CO2 + H+ (R08112, EC 1.3.1.25). Catalysed by dihydroxycyclohexadiene carboxylate dehydrogenase: benD.
  4-Fluorobenzoate => 4-Fluorocyclohexadiene-cis,cis-1,2-diol-1-carboxylate. 4-Fluorobenzoate + NADH + H+ + Oxygen <=> 4-Fluorocyclohexadiene-cis,cis-1,2-diol-1-carboxylate + NAD+ (R08110, EC 1.14.12.10). Catalysed by benzoate/toluate 1,2-dioxygenase subunit alpha: benA, BES08_30344; benzoate/toluate 1,2-dioxygenase subunit beta: benB.
  4-Fluorocyclohexadiene-cis,cis-1,2-diol-1-carboxylate => 4-Fluorocatechol. 4-Fluorocyclohexadiene-cis,cis-1,2-diol-1-carboxylate + NAD+ <=> 4-Fluorocatechol + NADH + CO2 + H+ (R08113, EC 1.3.1.25). Catalysed by dihydroxycyclohexadiene carboxylate dehydrogenase: benD.

## Modules complete in this genome
  Catechol ortho-cleavage, catechol => 3-oxoadipate (M00568)
